SRR9275126.asm1 (Gibbons-Lab/2021_microbiome_course_data): Central Metabolism
Organism: an organism or community that the file does not name
7 reactions and 8 genes.
The model file names no subsystems; reactions are grouped by the subsystem or pathway that their identifiers have in BiGG, VMH, KEGG or MetaCyc, so a group may be only a fragment of its pathway.

1. 1,3-propanediol dehydrogenase, EC 1.1.1.202
   3-Hydroxypropanal + H+ + Nicotinamide adenine dinucleotide - reduced <=> 1,3-Propanediol + Nicotinamide adenine dinucleotide  (cytosol)
   Genes: k141_54_29
   Rhea 23188, 23189; KEGG R03119; MetaNetX MNXR94691

2. Isobutyryl-CoA mutase, EC 5.4.99.13
   Butanoyl-CoA <=> Isobutyryl-CoA  (cytosol)
   Genes: k141_92_48
   Rhea 13141, 13142; KEGG R01181; MetaNetX MNXR100777

3. Inositol 2-dehydrogenase, EC 1.1.1.18
   Myo-Inositol + Nicotinamide adenine dinucleotide => 2-Inosose + H+ + Nicotinamide adenine dinucleotide - reduced  (cytosol)
   Genes: k141_111_243
   Rhea 16949, 16950; KEGG R01183; MetaNetX MNXR100842

4. 3-oxoacid CoA-transferase (Succinyl-CoA: acetoacetate), EC 2.8.3.5
   Acetoacetate + Succinyl-CoA <=> Acetoacetyl-CoA + Succinate  (cytosol)
   Genes: k141_19_57
   Rhea 25480, 25481; KEGG R00410; MetaNetX MNXR102148

5. Fumarate reductase / succinate dehydrogenase (irreversible) (periplasmic, membrane potential dissipating)
   2 H+ [periplasm] + Menaquinone 8 [cytosol] + Succinate [cytosol] => Fumarate [cytosol] + 2 H+ [cytosol] + Menaquinol 8 [cytosol]
   Genes: k141_95_59 and k141_95_60 and k141_95_61
   MetaNetX MNXR99638

6. Pyruvate,phosphate dikinase., EC 2.7.9.1
   ATP + Phosphate + Pyruvate => AMP + H+ + Phosphoenolpyruvate + Diphosphate  (cytosol)
   Genes: k141_124_34
   Rhea 10756, 10757; KEGG R00206; MetaNetX MNXR103107

7. Vinylacetyl-CoA Delta-isomerase, EC 5.3.3.3
   Vinylacetyl-CoA <=> Crotonoyl-CoA  (cytosol)
   Rhea 10572, 10573; KEGG R03031; MetaNetX MNXR105181

Genes: k141_54_29, k141_95_59, k141_95_60, k141_95_61, k141_92_48, k141_111_243, k141_19_57, k141_124_34